One subsystem of Roseibacterium-elongatum (paromita98/RECONSTRUCTION-OF-GENOME-SCALE-METABOLIC-MODEL), a genome-scale metabolic model of Roseicyclus elongatus: 11 reactions and 7 genes.

- ATP + PRPP -> PPi + H+ + Phosphoribosyl-ATP in the cytosol. 1-(5-phospho-D-ribosyl)-ATP:diphosphate phospho-alpha-D-ribosyl-transferase (EC 2.4.2.17), encoded by NZ_CP004372_1_337194_336571.
- H2O + Phosphoribosyl-ATP -> PPi + 2 H+ + Phosphoribosyl-AMP in the cytosol. Phosphoribosyl-ATP pyrophosphohydrolase (EC 3.6.1.31), no gene assigned.
- H2O + Phosphoribosyl-AMP <-> phosphoribosylformiminoaicar-phosphate in the cytosol. 1-(5-phospho-D-ribosyl)-AMP 1,6-hydrolase (EC 3.5.4.19), no gene assigned.
- H+ + phosphoribosylformiminoaicar-phosphate <-> phosphoribulosylformimino-AICAR-phosphate in the cytosol. N-(5'-Phospho-D-ribosylformimino)-5-amino-1- (5''-phospho-D-ribosyl)-4-imidazolecarboxamide ketol-isomerase (EC 5.3.1.16), no gene assigned.
- 2 H+ + L-Glutamate + D-erythro-imidazol-glycerol-phosphate + AICAR <-> L-Glutamine + phosphoribulosylformimino-AICAR-phosphate in the cytosol. Imidazole-glycerol-3-phosphate synthase (EC 4.3.2.10), encoded by NZ_CP004372_1_2218753_2217995.
- H2O + L-histidinol-phosphate -> Phosphate + L-Histidinol in the cytosol. L-Histidinol-phosphate phosphohydrolase (EC 3.1.3.15), encoded by NZ_CP004372_1_1988874_1989605.
- H2O + 2 NAD + L-Histidinol -> 3 H+ + 2 NADH + L-Histidine in the cytosol. L-Histidinol:NAD+ oxidoreductase (EC 1.1.1.23), encoded by NZ_CP004372_1_207277_206015 or NZ_CP004372_1_3422882_3421593.
- NAD + L-Histidinol <-> H+ + NADH + L-Histidinal in the cytosol. L-Histidinol:NAD+ oxidoreductase (EC 1.1.1.23), encoded by NZ_CP004372_1_207277_206015 or NZ_CP004372_1_3422882_3421593.
- H2O + NAD + L-Histidinal -> 2 H+ + NADH + L-Histidine in the cytosol. L-Histidinal:NAD+ oxidoreductase (EC 1.1.1.23), encoded by NZ_CP004372_1_207277_206015 or NZ_CP004372_1_3422882_3421593.
- 2-Oxoglutarate + L-histidinol-phosphate <-> L-Glutamate + imidazole acetol-phosphate in the cytosol. 5-Amino-2-oxopentanoate:2-oxoglutarate aminotransferase (EC 2.6.1.9), encoded by NZ_CP004372_1_1854614_1855669.
- D-erythro-imidazol-glycerol-phosphate -> H2O + imidazole acetol-phosphate in the cytosol. D-erythro-1-(Imidazol-4-yl)glycerol 3-phosphate hydro-lyase (EC 4.2.1.19), encoded by NZ_CP004372_1_2221398_2220808.

Genes: NZ_CP004372_1_337194_336571, NZ_CP004372_1_207277_206015, NZ_CP004372_1_3422882_3421593, NZ_CP004372_1_1988874_1989605, NZ_CP004372_1_1854614_1855669, NZ_CP004372_1_2221398_2220808, NZ_CP004372_1_2218753_2217995

Subsystem: L-histidine biosynthesis